Cardiolipin Biosynthesis CL(a-13:0/i-15:0/i-19:0/a-21:0)[rac] (SMP0508366)

Organism: Mus musculus
Category: Metabolite Pathway / Metabolic

Reactions among these elements
1. Dihydroxyacetone phosphate + NADH => Glycerol 3-phosphate + NAD; enzyme: Glycerol-3-phosphate dehydrogenase [NAD(+)], cytoplasmic (Gpd1)
2. Anteisotridecanoyl-CoA + Glycerol 3-phosphate => Coenzyme A + LysoPA(a-13:0/0:0); enzyme: Glycerol-3-phosphate acyltransferase
3. LysoPA(a-13:0/0:0) + Isopentadecanoyl-CoA => PA(a-13:0/i-15:0) + Coenzyme A; enzyme: 1-Acyl-sn-glycerol-3-phosphate acyltransferase epsilon
4. Cytidine triphosphate + PA(a-13:0/i-15:0) => Pyrophosphate + CDP-DG(a-13:0/i-15:0); enzyme: Phosphatidate cytidylyltransferase 2
5. CDP-DG(a-13:0/i-15:0) + Glycerol 3-phosphate => PGP(a-13:0/i-15:0) + Cytidine monophosphate; enzyme: CDP-diacylglycerol--glycerol-3-phosphate 3-phosphatidyltransferase, mitochondrial

Proteins
Glycerol-3-phosphate dehydrogenase [NAD(+)], cytoplasmic (Gpd1, P13707); Glycerol-3-phosphate dehydrogenase [NAD(+)], cytoplasmic (Gpd1, Q5DTS5); 1-Acyl-sn-glycerol-3-phosphate acyltransferase epsilon (Agpat5, Q9D1E8); 1-acyl-sn-glycerol-3-phosphate acyltransferase epsilon (Agpat5, Q8CGN6); Phosphatidate cytidylyltransferase 2 (Cds2, Q99L43); Phosphatidate cytidylyltransferase 2 (Cds2, Q6NSU1); CDP-diacylglycerol--glycerol-3-phosphate 3-phosphatidyltransferase, mitochondrial (Pgs1, Q8BHF7); CDP-diacylglycerol--glycerol-3-phosphate 3-phosphatidyltransferase, mitochondrial (Pgs1, Q8R4R7); Phosphatidylglycerophosphatase and protein-tyrosine phosphatase 1 (Ptpmt1, Q66GT5); Phosphatidylglycerophosphatase and protein-tyrosine phosphatase 1 (Ptpmt1, Q9D622); Glycerol-3-phosphate acyltransferase; Cardiolipin synthase

Genes in the diagram
Gpam, Crls1

Metabolites
Anteisotridecanoyl-CoA; CDP-DG(a-13:0/i-15:0); CDP-DG(i-19:0/a-21:0); Coenzyme A; Cytidine monophosphate; Cytidine triphosphate; Dihydroxyacetone phosphate; Glycerol 3-phosphate; Hydrogen Ion; Isopentadecanoyl-CoA; LysoPA(a-13:0/0:0); NAD; NADH; PA(a-13:0/i-15:0); PG(16:0/16:0); PGP(a-13:0/i-15:0); Phosphate; Pyrophosphate; Water

Summary
Cardiolipin (CL) is an important component of the inner mitochondrial membrane where it constitutes about 20% of the total lipid composition. It is essential for the optimal function of numerous enzymes that are involved in mitochondrial energy metabolism (Wikipedia). Cardiolipin biosynthesis occurs mainly in the mitochondria, but there also exists an alternative synthesis route for CDP-diacylglycerol that takes place in the endoplasmic reticulum. This second route may supplement this pathway. All membrane-localized enzymes are coloured dark green in the image. First, dihydroxyacetone phosphate (or glycerone phosphate) from glycolysis is used by the cytosolic enzyme glycerol-3-phosphate dehydrogenase [NAD(+)] to synthesize sn-glycerol 3-phosphate. Second, the mitochondrial outer membrane enzyme glycerol-3-phosphate acyltransferase esterifies an acyl-group to the sn-1 position of sn-glycerol 3-phosphate to form 1-acyl-sn-glycerol 3-phosphate (lysophosphatidic acid or LPA). Third, the enzyme 1-acyl-sn-glycerol-3-phosphate acyltransferase converts LPA into phosphatidic acid (PA or 1,2-diacyl-sn-glycerol 3-phosphate) by esterifying an acyl-group to the sn-2 position of the glycerol backbone. PA is then transferred to the inner mitochondrial membrane to continue cardiolipin synthesis. Fourth, magnesium-dependent phosphatidate cytidylyltransferase catalyzes the conversion of PA into CDP-diacylglycerol. Fifth, CDP-diacylglycerol--glycerol-3-phosphate 3-phosphatidyltransferase synthesizes phosphatidylglycerophosphate (PGP). Sixth, phosphatidylglycerophosphatase and protein-tyrosine phosphatase dephosphorylates PGP to form phosphatidylglycerol (PG). Last, cardiolipin synthase catalyzes the synthesis of cardiolipin by transferring a phosphatidyl group from a second CDP-diacylglycerol to PG. It requires a divalent metal cation cofactor.

References
PMID 3027100, PMID 3755721, PMID 3015943, PMID 1721057, PMID 16682971, PMID 16141072